One subsystem of AGORA2 Streptococcus oralis Uo5, a genome-scale metabolic model of Streptococcus oralis Uo5, version 2.01: 5 reactions and 5 genes.

1. glutamate racemase, EC 5.1.1.3
   D-Glutamate <=> L-glutamate  (cytosol)
   Genes: 927666.3.298.peg
   MetaNetX MNXR31606

2. L-Alanine Transaminase, EC 2.6.1.2
   2-Oxoglutarate + L-alanine <=> L-glutamate + Pyruvate  (cytosol)
   Genes: 927666.3.196.peg
   Rhea 19456; KEGG R00258; MetaNetX MNXR95698

3. Glutamine Synthetase, EC 6.3.1.2
   ATP + L-glutamate + Ammonium => ADP + L-glutamine + H+ + phosphate  (cytosol)
   Genes: 927666.3.317_18.peg
   Rhea 16172; KEGG R00253; MetaNetX MNXR100024

4. Glutamate Decarboxylase, EC 4.1.1.15
   L-glutamate + H+ => 4-Aminobutanoate + CO2  (cytosol)
   Genes: g.3717.peg.1111
   Rhea 17788; KEGG R00261; MetaNetX MNXR95942

5. glutamate dehydrogenase (NADP), EC 1.4.1.4
   L-glutamate + H2O + NADP+ <=> 2-Oxoglutarate + H+ + NADPH + Ammonium  (cytosol)
   Genes: 927666.3.699_8.peg
   MetaNetX MNXR82980

Subsystem: Glutamate metabolism